A KEGG organism pathway
Organism: Azotobacter vinelandii CA6 (Prokaryotes > Bacteria > other Gammaproteobacteria > Azotobacter)
The steps and any description are KEGG's general ones. This genome's genes are matched to them by orthology.

## Reaction sequence 1
1. GTP => 2,5-Diamino-6-(5-phospho-D-ribosylamino)pyrimidin-4(3H)-one. GTP + 4 H2O <=> Formate + 2,5-Diamino-6-(5-phospho-D-ribosylamino)pyrimidin-4(3H)-one + 2 Orthophosphate (R00425, EC 3.5.4.25). Catalysed by GTP cyclohydrolase II: ribA (AvCA6_06800); 3,4-dihydroxy 2-butanone 4-phosphate synthase / GTP cyclohydrolase II: ribB (AvCA6_06740), ribAB (AvCA6_43690).
2. 2,5-Diamino-6-(5-phospho-D-ribosylamino)pyrimidin-4(3H)-one => 5-Amino-6-(5'-phosphoribosylamino)uracil. 2,5-Diamino-6-(5-phospho-D-ribosylamino)pyrimidin-4(3H)-one + H2O <=> 5-Amino-6-(5'-phosphoribosylamino)uracil + Ammonia (R03459, EC 3.5.4.26). Catalysed by diaminohydroxyphosphoribosylaminopyrimidine deaminase / 5-amino-6-(5-phosphoribosylamino)uracil reductase: ribD (AvCA6_06710).
3. 5-Amino-6-(5'-phosphoribosylamino)uracil => 5-Amino-6-(5'-phospho-D-ribitylamino)uracil. 5-Amino-6-(5'-phospho-D-ribitylamino)uracil + NADP+ <=> 5-Amino-6-(5'-phosphoribosylamino)uracil + NADPH + H+ (R03458, EC 1.1.1.193). Catalysed by diaminohydroxyphosphoribosylaminopyrimidine deaminase / 5-amino-6-(5-phosphoribosylamino)uracil reductase: ribD.
4. 5-Amino-6-(5'-phospho-D-ribitylamino)uracil => 5-Amino-6-(1-D-ribitylamino)uracil. 5-Amino-6-(5'-phospho-D-ribitylamino)uracil + H2O <=> 5-Amino-6-(1-D-ribitylamino)uracil + Orthophosphate (R07280, EC 3.1.3.104). Catalysed by FMN hydrolase / 5-amino-6-(5-phospho-D-ribitylamino)uracil phosphatase: AvCA6_47740.
5. New starting compound: D-Ribulose 5-phosphate => L-3,4-Dihydroxybutan-2-one 4-phosphate. D-Ribulose 5-phosphate <=> L-3,4-Dihydroxybutan-2-one 4-phosphate + Formate (R07281, EC 4.1.99.12). Catalysed by 3,4-dihydroxy 2-butanone 4-phosphate synthase / GTP cyclohydrolase II: ribB, ribAB.
6. 5-Amino-6-(1-D-ribitylamino)uracil + L-3,4-Dihydroxybutan-2-one 4-phosphate => 6,7-Dimethyl-8-(D-ribityl)lumazine. 5-Amino-6-(1-D-ribitylamino)uracil + L-3,4-Dihydroxybutan-2-one 4-phosphate <=> 6,7-Dimethyl-8-(D-ribityl)lumazine + 2 H2O + Orthophosphate (R04457, EC 2.5.1.78). Catalysed by 6,7-dimethyl-8-ribityllumazine synthase: ribH (AvCA6_06750).
7. 6,7-Dimethyl-8-(D-ribityl)lumazine => Riboflavin. 2 6,7-Dimethyl-8-(D-ribityl)lumazine <=> Riboflavin + 5-Amino-6-(1-D-ribitylamino)uracil (R00066, EC 2.5.1.9). Catalysed by riboflavin synthase: ribE (AvCA6_06730).
8. Riboflavin => FMN. ATP + Riboflavin <=> ADP + FMN (R00549, EC 2.7.1.26). Catalysed by riboflavin kinase / FMN adenylyltransferase: ribF (AvCA6_11770).
9. FMN => FAD. ATP + FMN <=> Diphosphate + FAD (R00161, EC 2.7.7.2). Catalysed by riboflavin kinase / FMN adenylyltransferase: ribF.

## Further reactions
  FMN => Riboflavin. FMN + H2O <=> Riboflavin + Orthophosphate (R00548, EC 3.1.3.102, 3.1.3.2). Catalysed by acid phosphatase (class A): AvCA6_00690; FMN hydrolase / 5-amino-6-(5-phospho-D-ribitylamino)uracil phosphatase: AvCA6_47740.
  FMN => Reduced FMN. Reduced FMN + NAD+ <=> FMN + NADH + H+ (R05705, EC 1.5.1.36). Catalysed by 4-hydroxyphenylacetate 3-hydroxylase, reductase component: AvCA6_32170.
  Reduced FMN => Dimethylbenzimidazole. Reduced FMN + Oxygen <=> Dimethylbenzimidazole + D-Erythrose 4-phosphate + H2O (R09083, EC 1.13.11.79). Catalysed by 5,6-dimethylbenzimidazole synthase: AvCA6_33110.
  Dimethylallyl phosphate + Reduced FMN => Prenylated FMNH2. Dimethylallyl phosphate + Reduced FMN <=> Prenylated FMNH2 + Orthophosphate (R11225, EC 2.5.1.129). Catalysed by flavin prenyltransferase: ubiX (AvCA6_08040).
  FMN => Reduced FMN. Reduced FMN + NADP+ <=> FMN + NADPH + H+ (R05706, EC 1.5.1.38). Catalysed by FMN reductase: ssuE (AvCA6_30520).
  Riboflavin => Reduced riboflavin. Reduced riboflavin + NAD+ <=> Riboflavin + NADH + H+ (R09750, EC 1.5.1.36). Catalysed by 4-hydroxyphenylacetate 3-hydroxylase, reductase component: AvCA6_32170.
  FAD => FADH2. FADH2 + NAD+ <=> FAD + NADH + H+ (R09748, EC 1.5.1.36). Catalysed by 4-hydroxyphenylacetate 3-hydroxylase, reductase component: AvCA6_32170.
  Dimethylallyl diphosphate => Dimethylallyl phosphate. Dimethylallyl diphosphate + H2O <=> Dimethylallyl phosphate + Orthophosphate (R12896, EC 3.6.1.-). Catalysed by ADP-ribose diphosphatase: AvCA6_44580.

The pathway described above: Riboflavin metabolism - Azotobacter vinelandii CA6
KEGG pathway avd00740
Class: Metabolism > Metabolism of cofactors and vitamins

## Modules complete in this genome
  Riboflavin biosynthesis, plants and bacteria, GTP => riboflavin/FMN/FAD (M00125)
